One subsystem of Path2Models BMID000000141330, a genome-scale metabolic model of Aromatoleum aromaticum (strain EbN1): 7 reactions and 8 genes.
The model assigns no subsystems; reactions are grouped by the KEGG pathway of their KEGG reaction, so a group may be only a fragment of its pathway. Arrows are two-way because the pipeline did not curate directions.

1. salicylate,NADH:oxygen oxidoreductase (1-hydroxylating, decarboxylating), EC 1.14.13.1
   2 H(+) + NADH(2-) + salicylate + dioxygen ⇌ CO(2) + catechol + H2O + NAD(+)  (intracellular)
   Genes: ebA1378 or ebA5612 or MetaCyc_GJTA_3241_MONOMER or MetaCyc_GJTA_765_MONOMER

2. salicylate,NADH:oxygen oxidoreductase (1-hydroxylating,decarboxylating), EC 1.14.13.1
   H(+) + H(+) + NADH(2-) + dioxygen + 3-methylsalicylate ⇌ 3-methylcatechol + CO(2) + H2O + NAD(+)  (intracellular)
   Genes: ebA1378 or ebA5612

3. salicylate,NADH:oxygen oxidoreductase (1-hydroxylating,decarboxylating), EC 1.14.13.1
   H(+) + H(+) + NADH(2-) + dioxygen + 4-Hydroxymethylsalicylate ⇌ 4-Hydroxymethylcatechol + CO(2) + H2O + NAD(+)  (intracellular)
   Genes: ebA1378 or ebA5612

4. salicylate,NADH:oxygen oxidoreductase (1-hydroxylating,decarboxylating), EC 1.14.13.1
   2 H(+) + NADH(2-) + dioxygen + 4-methylsalicylate ⇌ CO(2) + H2O + NAD(+) + 4-methylcatechol  (intracellular)
   Genes: ebA1378 or ebA5612 or MetaCyc_GJTA_3241_MONOMER or MetaCyc_GJTA_765_MONOMER

5. 1-hydroxymethylnaphthalene:NAD+ oxidoreductase, EC 1.1.1.1
   H(+) + NADH(2-) + 1-naphthaldehyde ⇌ (1-naphthyl)methanol + NAD(+)  (intracellular)
   Genes: ebA4623 or ebA5713 or p2A334

6. (2-naphthyl)methanol:NAD+ oxidoreductase, EC 1.1.1.1, 1.1.1.90
   H(+) + NADH(2-) + 2-naphthaldehyde ⇌ (2-naphthyl)methanol + NAD(+)  (intracellular)
   Genes: ebA4623 or ebA5713 or p2A334

7. 2-hydroxy-2H-chromene-2-carboxylate---(3E)-4-(2-hydroxyphenyl)-2-oxobut-3-enoate isomerase, EC 5.99.1.4
   2-hydroxychromene-2-carboxylate ⇌ (3E)-4-(2-hydroxyphenyl)-2-oxobut-3-enoate  (intracellular)
   Genes: MetaCyc_GJTA_1453_MONOMER

Genes: ebA1378, ebA5612, MetaCyc_GJTA_3241_MONOMER, MetaCyc_GJTA_765_MONOMER, ebA4623, ebA5713, p2A334, MetaCyc_GJTA_1453_MONOMER

Subsystem: Naphthalene degradation